Organism: Homo sapiens

## Associated metabolites
PC(22:6(5Z,8E,10Z,13Z,15E,19Z)-2OH(7S, 17S)/20:3(5Z,8Z,11Z)); PC(22:6(5Z,8E,10Z,13Z,15E,19Z)-2OH(7S, 17S)/20:3(8Z,11Z,14Z)); PC(22:6(5Z,8E,10Z,13Z,15E,19Z)-2OH(7S, 17S)/20:4(5Z,8Z,11Z,14Z)); PC(22:6(5Z,8E,10Z,13Z,15E,19Z)-2OH(7S, 17S)/20:4(8Z,11Z,14Z,17Z)); PC(22:6(5Z,8E,10Z,13Z,15E,19Z)-2OH(7S, 17S)/20:5(5Z,8Z,11Z,14Z,17Z)); PC(22:6(5Z,8E,10Z,13Z,15E,19Z)-2OH(7S, 17S)/22:0); PC(22:6(5Z,8E,10Z,13Z,15E,19Z)-2OH(7S, 17S)/22:1(13Z)); PC(22:6(5Z,8E,10Z,13Z,15E,19Z)-2OH(7S, 17S)/22:2(13Z,16Z)); PC(22:6(5Z,8E,10Z,13Z,15E,19Z)-2OH(7S, 17S)/22:3(10Z,13Z,16Z)); PC(22:6(5Z,8E,10Z,13Z,15E,19Z)-2OH(7S, 17S)/22:4(7Z,10Z,13Z,16Z)); PC(22:6(5Z,8E,10Z,13Z,15E,19Z)-2OH(7S, 17S)/22:5(4Z,7Z,10Z,13Z,16Z)); PC(22:6(5Z,8E,10Z,13Z,15E,19Z)-2OH(7S, 17S)/22:5(7Z,10Z,13Z,16Z,19Z)); PC(22:6(5Z,8E,10Z,13Z,15E,19Z)-2OH(7S, 17S)/22:6(4Z,7Z,10Z,13Z,16Z,19Z)); PC(22:6(5Z,8E,10Z,13Z,15E,19Z)-2OH(7S, 17S)/24:0); PC(22:6(5Z,8E,10Z,13Z,15E,19Z)-2OH(7S, 17S)/24:1(15Z)); PC(22:6(5Z,8E,10Z,13Z,15E,19Z)-2OH(7S, 17S)/2:0); PC(22:6(5Z,8E,10Z,13Z,15E,19Z)-2OH(7S, 17S)/DiMe(11,3)); PC(22:6(5Z,8E,10Z,13Z,15E,19Z)-2OH(7S, 17S)/DiMe(11,5)); PC(22:6(5Z,8E,10Z,13Z,15E,19Z)-2OH(7S, 17S)/DiMe(13,5)); PC(22:6(5Z,8E,10Z,13Z,15E,19Z)-2OH(7S, 17S)/DiMe(9,3)); PC(22:6(5Z,8E,10Z,13Z,15E,19Z)-2OH(7S, 17S)/DiMe(9,5)); PC(22:6(5Z,8E,10Z,13Z,15E,19Z)-2OH(7S, 17S)/P-16:0); PC(22:6(5Z,8E,10Z,13Z,15E,19Z)-2OH(7S, 17S)/P-18:0); PC(22:6(5Z,8E,10Z,13Z,15E,19Z)-2OH(7S, 17S)/P-18:1(11Z)); PC(22:6(5Z,8E,10Z,13Z,15E,19Z)-2OH(7S, 17S)/P-18:1(9Z)); PC(24:0/18:1(12Z)-2OH(9,10)); PC(24:0/18:1(12Z)-O(9S,10R)); PC(24:0/18:1(9Z)-O(12,13)); PC(24:0/18:2(10E,12Z)+=O(9)); PC(24:0/18:2(9Z,11E)+=O(13)); PC(24:0/18:3(10,12,15)-OH(9)); PC(24:0/18:3(9,11,15)-OH(13)); PC(24:0/20:3(5Z,11Z,14Z)-O(8,9)); PC(24:0/20:3(5Z,8Z,11Z)-O(14R,15S)); PC(24:0/20:3(5Z,8Z,14Z)-O(11S,12R)); PC(24:0/20:3(6,8,11)-OH(5)); PC(24:0/20:3(8Z,11Z,14Z)-2OH(5,6)); PC(24:0/20:3(8Z,11Z,14Z)-O(5,6)); PC(24:0/20:4(5E,8Z,12Z,14Z)-OH(11R)); PC(24:0/20:4(5Z,7E,11Z,14Z)-OH(9)); PC(24:0/20:4(5Z,8Z,10E,14Z)-OH(12S)); PC(24:0/20:4(5Z,8Z,11Z,13E)+=O(15)); PC(24:0/20:4(5Z,8Z,11Z,13E)-OH(15S)); PC(24:0/20:4(5Z,8Z,11Z,14Z)-OH(16R)); PC(24:0/20:4(5Z,8Z,11Z,14Z)-OH(17)); PC(24:0/20:4(5Z,8Z,11Z,14Z)-OH(18R)); PC(24:0/20:4(5Z,8Z,11Z,14Z)-OH(19S)); PC(24:0/20:4(5Z,8Z,11Z,14Z)-OH(20)); PC(24:0/20:4(6E,8Z,11Z,13E)-2OH(5S,15S)); PC(24:0/20:4(6E,8Z,11Z,14Z)+=O(5)); PC(24:0/20:4(6E,8Z,11Z,14Z)-OH(5S)); PC(24:0/20:4(6Z,8E,10E,14Z)-2OH(5S,12R)); PC(24:0/20:4(7E,9E,11Z,13E)-3OH(5S,6R,15S)); PC(24:0/20:4(8Z,11Z,14Z,17Z)-2OH(5S,6R)); PC(24:0/20:5(5Z,8Z,10E,14Z,17Z)-OH(12)); PC(24:0/20:5(5Z,8Z,11Z,14Z,16E)-OH(18)); PC(24:0/20:5(5Z,8Z,11Z,14Z,16E)-OH(18R)); PC(24:0/20:5(6E,8Z,11Z,14Z,17Z)-OH(5)); PC(24:0/20:5(7Z,9Z,11E,13E,17Z)-3OH(5,6,15)); PC(24:0/22:5(4Z,7Z,10Z,13Z,19Z)-O(16,17)); PC(24:0/22:6(4Z,7Z,10Z,12E,16Z,19Z)-OH(14)); PC(24:0/22:6(4Z,7Z,10Z,13E,15E,19Z)-OH(17)); PC(24:0/22:6(4Z,7Z,11E,13Z,15E,19Z)-2OH(10S,17)); PC(24:0/22:6(4Z,8Z,10Z,13Z,16Z,19Z)-OH(7)); PC(24:0/22:6(5Z,7Z,10Z,13Z,16Z,19Z)-OH(4)); PC(24:0/22:6(5Z,8E,10Z,13Z,15E,19Z)-2OH(7S, 17S)); PC(24:0/5-iso PGF2VI); PC(24:0/6 keto-PGF1alpha); PC(24:0/LTE4); PC(24:0/PGD1); PC(24:0/PGD2); PC(24:0/PGE1); PC(24:0/PGE2); PC(24:0/PGF1alpha); PC(24:0/PGF2alpha); PC(24:0/PGJ2); PC(24:0/TXB2); PC(24:1(15Z)/18:1(12Z)-2OH(9,10)); PC(24:1(15Z)/18:1(12Z)-O(9S,10R)); PC(24:1(15Z)/18:1(9Z)-O(12,13)); PC(24:1(15Z)/18:2(10E,12Z)+=O(9)); PC(24:1(15Z)/18:2(9Z,11E)+=O(13)); PC(24:1(15Z)/18:3(10,12,15)-OH(9)); PC(24:1(15Z)/18:3(9,11,15)-OH(13)); PC(24:1(15Z)/20:3(5Z,11Z,14Z)-O(8,9)); PC(24:1(15Z)/20:3(5Z,8Z,11Z)-O(14R,15S)); PC(24:1(15Z)/20:3(5Z,8Z,14Z)-O(11S,12R)); PC(24:1(15Z)/20:3(6,8,11)-OH(5)); PC(24:1(15Z)/20:3(8Z,11Z,14Z)-2OH(5,6)); PC(24:1(15Z)/20:3(8Z,11Z,14Z)-O(5,6)); PC(24:1(15Z)/20:4(5E,8Z,12Z,14Z)-OH(11R)); PC(24:1(15Z)/20:4(5Z,7E,11Z,14Z)-OH(9)); PC(24:1(15Z)/20:4(5Z,8Z,10E,14Z)-OH(12S)); PC(24:1(15Z)/20:4(5Z,8Z,11Z,13E)+=O(15)); PC(24:1(15Z)/20:4(5Z,8Z,11Z,13E)-OH(15S)); PC(24:1(15Z)/20:4(5Z,8Z,11Z,14Z)-OH(16R)); PC(24:1(15Z)/20:4(5Z,8Z,11Z,14Z)-OH(17)); PC(24:1(15Z)/20:4(5Z,8Z,11Z,14Z)-OH(18R)); PC(24:1(15Z)/20:4(5Z,8Z,11Z,14Z)-OH(19S)); PC(24:1(15Z)/20:4(5Z,8Z,11Z,14Z)-OH(20)); PC(24:1(15Z)/20:4(6E,8Z,11Z,13E)-2OH(5S,15S)); PC(24:1(15Z)/20:4(6E,8Z,11Z,14Z)+=O(5)); PC(24:1(15Z)/20:4(6E,8Z,11Z,14Z)-OH(5S)); PC(24:1(15Z)/20:4(6Z,8E,10E,14Z)-2OH(5S,12R)); PC(24:1(15Z)/20:4(7E,9E,11Z,13E)-3OH(5S,6R,15S)); PC(24:1(15Z)/20:4(8Z,11Z,14Z,17Z)-2OH(5S,6R)); PC(24:1(15Z)/20:5(5Z,8Z,10E,14Z,17Z)-OH(12)); PC(24:1(15Z)/20:5(5Z,8Z,11Z,14Z,16E)-OH(18)); PC(24:1(15Z)/20:5(5Z,8Z,11Z,14Z,16E)-OH(18R)); PC(24:1(15Z)/20:5(6E,8Z,11Z,14Z,17Z)-OH(5)); PC(24:1(15Z)/20:5(7Z,9Z,11E,13E,17Z)-3OH(5,6,15)); PC(24:1(15Z)/22:5(4Z,7Z,10Z,13Z,19Z)-O(16,17)); PC(24:1(15Z)/22:6(4Z,7Z,10Z,12E,16Z,19Z)-OH(14)); PC(24:1(15Z)/22:6(4Z,7Z,10Z,13E,15E,19Z)-OH(17)); PC(24:1(15Z)/22:6(4Z,7Z,11E,13Z,15E,19Z)-2OH(10S,17)); PC(24:1(15Z)/22:6(4Z,8Z,10Z,13Z,16Z,19Z)-OH(7)); PC(24:1(15Z)/22:6(5Z,7Z,10Z,13Z,16Z,19Z)-OH(4)); PC(24:1(15Z)/22:6(5Z,8E,10Z,13Z,15E,19Z)-2OH(7S, 17S)); PC(24:1(15Z)/5-iso PGF2VI); PC(24:1(15Z)/6 keto-PGF1alpha); PC(24:1(15Z)/LTE4); PC(24:1(15Z)/PGD1); PC(24:1(15Z)/PGD2); PC(24:1(15Z)/PGE1); PC(24:1(15Z)/PGE2); PC(24:1(15Z)/PGF1alpha); PC(24:1(15Z)/PGF2alpha); PC(24:1(15Z)/PGJ2); PC(24:1(15Z)/TXB2); PC(2:0/18:1(12Z)-2OH(9,10)); PC(2:0/18:1(12Z)-O(9S,10R)); PC(2:0/18:1(9Z)-O(12,13)); PC(2:0/18:2(10E,12Z)+=O(9)); PC(2:0/18:2(9Z,11E)+=O(13)); PC(2:0/18:3(10,12,15)-OH(9)); PC(2:0/18:3(9,11,15)-OH(13)); PC(2:0/20:3(5Z,11Z,14Z)-O(8,9)); PC(2:0/20:3(5Z,8Z,11Z)-O(14R,15S)); PC(2:0/20:3(5Z,8Z,14Z)-O(11S,12R)); PC(2:0/20:3(6,8,11)-OH(5)); PC(2:0/20:3(8Z,11Z,14Z)-2OH(5,6)); PC(2:0/20:3(8Z,11Z,14Z)-O(5,6)); PC(2:0/20:4(5E,8Z,12Z,14Z)-OH(11R)); PC(2:0/20:4(5Z,7E,11Z,14Z)-OH(9)); PC(2:0/20:4(5Z,8Z,10E,14Z)-OH(12S)); PC(2:0/20:4(5Z,8Z,11Z,13E)+=O(15)); PC(2:0/20:4(5Z,8Z,11Z,13E)-OH(15S)); PC(2:0/20:4(5Z,8Z,11Z,14Z)-OH(16R)); PC(2:0/20:4(5Z,8Z,11Z,14Z)-OH(17)); PC(2:0/20:4(5Z,8Z,11Z,14Z)-OH(18R)); PC(2:0/20:4(5Z,8Z,11Z,14Z)-OH(19S)); PC(2:0/20:4(5Z,8Z,11Z,14Z)-OH(20)); PC(2:0/20:4(6E,8Z,11Z,13E)-2OH(5S,15S)); PC(2:0/20:4(6E,8Z,11Z,14Z)+=O(5)); PC(2:0/20:4(6E,8Z,11Z,14Z)-OH(5S)); PC(2:0/20:4(6Z,8E,10E,14Z)-2OH(5S,12R)); PC(2:0/20:4(7E,9E,11Z,13E)-3OH(5S,6R,15S)); PC(2:0/20:4(8Z,11Z,14Z,17Z)-2OH(5S,6R)); PC(2:0/20:5(5Z,8Z,10E,14Z,17Z)-OH(12)); PC(2:0/20:5(5Z,8Z,11Z,14Z,16E)-OH(18)); PC(2:0/20:5(5Z,8Z,11Z,14Z,16E)-OH(18R)); PC(2:0/20:5(6E,8Z,11Z,14Z,17Z)-OH(5)); PC(2:0/20:5(7Z,9Z,11E,13E,17Z)-3OH(5,6,15)); PC(2:0/22:5(4Z,7Z,10Z,13Z,19Z)-O(16,17)); PC(2:0/22:6(4Z,7Z,10Z,12E,16Z,19Z)-OH(14)); PC(2:0/22:6(4Z,7Z,10Z,13E,15E,19Z)-OH(17)); PC(2:0/22:6(4Z,7Z,11E,13Z,15E,19Z)-2OH(10S,17)); PC(2:0/22:6(4Z,8Z,10Z,13Z,16Z,19Z)-OH(7)); PC(2:0/22:6(5Z,7Z,10Z,13Z,16Z,19Z)-OH(4)); PC(2:0/22:6(5Z,8E,10Z,13Z,15E,19Z)-2OH(7S, 17S)); PC(2:0/5-iso PGF2VI); PC(2:0/6 keto-PGF1alpha); PC(2:0/LTE4); PC(2:0/PGD1); PC(2:0/PGD2); PC(2:0/PGE1); PC(2:0/PGE2); PC(2:0/PGF1alpha); PC(2:0/PGF2alpha); PC(2:0/PGJ2); PC(2:0/TXB2); PC(5-iso PGF2VI/14:0); PC(5-iso PGF2VI/14:1(9Z)); PC(5-iso PGF2VI/15:0); PC(5-iso PGF2VI/16:0); PC(5-iso PGF2VI/16:1(9Z)); PC(5-iso PGF2VI/17:0); PC(5-iso PGF2VI/18:0); PC(5-iso PGF2VI/18:1(11Z)); PC(5-iso PGF2VI/18:1(9Z)); PC(5-iso PGF2VI/18:2(9Z,12Z)); PC(5-iso PGF2VI/18:3(6Z,9Z,12Z)); PC(5-iso PGF2VI/18:3(9Z,12Z,15Z)); PC(5-iso PGF2VI/18:4(6Z,9Z,12Z,15Z)); PC(5-iso PGF2VI/20:0); PC(5-iso PGF2VI/20:1(11Z)); PC(5-iso PGF2VI/20:2(11Z,14Z)); PC(5-iso PGF2VI/20:3(5Z,8Z,11Z)); PC(5-iso PGF2VI/20:3(8Z,11Z,14Z)); PC(5-iso PGF2VI/20:4(5Z,8Z,11Z,14Z)); PC(5-iso PGF2VI/20:4(8Z,11Z,14Z,17Z)); PC(5-iso PGF2VI/20:5(5Z,8Z,11Z,14Z,17Z)); PC(5-iso PGF2VI/22:0); PC(5-iso PGF2VI/22:1(13Z)); PC(5-iso PGF2VI/22:2(13Z,16Z)); PC(5-iso PGF2VI/22:3(10Z,13Z,16Z)); PC(5-iso PGF2VI/22:4(7Z,10Z,13Z,16Z)); PC(5-iso PGF2VI/22:5(4Z,7Z,10Z,13Z,16Z)); PC(5-iso PGF2VI/22:5(7Z,10Z,13Z,16Z,19Z)); PC(5-iso PGF2VI/22:6(4Z,7Z,10Z,13Z,16Z,19Z)); PC(5-iso PGF2VI/24:0); PC(5-iso PGF2VI/24:1(15Z)); PC(5-iso PGF2VI/2:0); PC(5-iso PGF2VI/DiMe(11,3)); PC(5-iso PGF2VI/DiMe(11,5)); PC(5-iso PGF2VI/DiMe(13,5)); PC(5-iso PGF2VI/DiMe(9,3)); PC(5-iso PGF2VI/DiMe(9,5)); PC(5-iso PGF2VI/P-16:0); PC(5-iso PGF2VI/P-18:0); PC(5-iso PGF2VI/P-18:1(11Z)); PC(5-iso PGF2VI/P-18:1(9Z)); PC(6 keto-PGF1alpha/14:0); PC(6 keto-PGF1alpha/14:1(9Z)); PC(6 keto-PGF1alpha/15:0); PC(6 keto-PGF1alpha/16:0); PC(6 keto-PGF1alpha/16:1(9Z)); PC(6 keto-PGF1alpha/17:0); PC(6 keto-PGF1alpha/18:0); PC(6 keto-PGF1alpha/18:1(11Z)); PC(6 keto-PGF1alpha/18:1(9Z)); PC(6 keto-PGF1alpha/18:2(9Z,12Z)); PC(6 keto-PGF1alpha/18:3(6Z,9Z,12Z)); PC(6 keto-PGF1alpha/18:3(9Z,12Z,15Z)); PC(6 keto-PGF1alpha/18:4(6Z,9Z,12Z,15Z)); PC(6 keto-PGF1alpha/20:0); PC(6 keto-PGF1alpha/20:1(11Z)); PC(6 keto-PGF1alpha/20:2(11Z,14Z)); PC(6 keto-PGF1alpha/20:3(5Z,8Z,11Z)); PC(6 keto-PGF1alpha/20:3(8Z,11Z,14Z)); PC(6 keto-PGF1alpha/20:4(5Z,8Z,11Z,14Z)); PC(6 keto-PGF1alpha/20:4(8Z,11Z,14Z,17Z)); PC(6 keto-PGF1alpha/20:5(5Z,8Z,11Z,14Z,17Z)); PC(6 keto-PGF1alpha/22:0); PC(6 keto-PGF1alpha/22:1(13Z)); PC(6 keto-PGF1alpha/22:2(13Z,16Z)); PC(6 keto-PGF1alpha/22:3(10Z,13Z,16Z)); PC(6 keto-PGF1alpha/22:4(7Z,10Z,13Z,16Z)); PC(6 keto-PGF1alpha/22:5(4Z,7Z,10Z,13Z,16Z)); PC(6 keto-PGF1alpha/22:5(7Z,10Z,13Z,16Z,19Z)); PC(6 keto-PGF1alpha/22:6(4Z,7Z,10Z,13Z,16Z,19Z)); PC(6 keto-PGF1alpha/24:0); PC(6 keto-PGF1alpha/24:1(15Z)); PC(6 keto-PGF1alpha/2:0); PC(6 keto-PGF1alpha/DiMe(11,3)); PC(6 keto-PGF1alpha/DiMe(11,5)); PC(6 keto-PGF1alpha/DiMe(13,5)); PC(6 keto-PGF1alpha/DiMe(9,3)); PC(6 keto-PGF1alpha/DiMe(9,5)); PC(6 keto-PGF1alpha/P-16:0); PC(6 keto-PGF1alpha/P-18:0); PC(6 keto-PGF1alpha/P-18:1(11Z)); PC(6 keto-PGF1alpha/P-18:1(9Z)); PC(6:2(3E,5E)/14:2(11E,13E)); PC(DiMe(11,3)/18:1(12Z)-2OH(9,10)); PC(DiMe(11,3)/18:1(12Z)-O(9S,10R)); PC(DiMe(11,3)/18:1(9Z)-O(12,13)); PC(DiMe(11,3)/18:2(10E,12Z)+=O(9)); PC(DiMe(11,3)/18:2(9Z,11E)+=O(13)); PC(DiMe(11,3)/18:3(10,12,15)-OH(9)); PC(DiMe(11,3)/18:3(9,11,15)-OH(13)); PC(DiMe(11,3)/20:3(5Z,11Z,14Z)-O(8,9)); PC(DiMe(11,3)/20:3(5Z,8Z,11Z)-O(14R,15S)); PC(DiMe(11,3)/20:3(5Z,8Z,14Z)-O(11S,12R)); PC(DiMe(11,3)/20:3(6,8,11)-OH(5)); PC(DiMe(11,3)/20:3(8Z,11Z,14Z)-2OH(5,6)); PC(DiMe(11,3)/20:3(8Z,11Z,14Z)-O(5,6)); PC(DiMe(11,3)/20:4(5E,8Z,12Z,14Z)-OH(11R)); PC(DiMe(11,3)/20:4(5Z,7E,11Z,14Z)-OH(9)); PC(DiMe(11,3)/20:4(5Z,8Z,10E,14Z)-OH(12S)); PC(DiMe(11,3)/20:4(5Z,8Z,11Z,13E)+=O(15)); PC(DiMe(11,3)/20:4(5Z,8Z,11Z,13E)-OH(15S)); PC(DiMe(11,3)/20:4(5Z,8Z,11Z,14Z)-OH(16R)); PC(DiMe(11,3)/20:4(5Z,8Z,11Z,14Z)-OH(17)); PC(DiMe(11,3)/20:4(5Z,8Z,11Z,14Z)-OH(18R)); PC(DiMe(11,3)/20:4(5Z,8Z,11Z,14Z)-OH(19S)); PC(DiMe(11,3)/20:4(5Z,8Z,11Z,14Z)-OH(20)); PC(DiMe(11,3)/20:4(6E,8Z,11Z,13E)-2OH(5S,15S)); PC(DiMe(11,3)/20:4(6E,8Z,11Z,14Z)+=O(5)); PC(DiMe(11,3)/20:4(6E,8Z,11Z,14Z)-OH(5S)); PC(DiMe(11,3)/20:4(6Z,8E,10E,14Z)-2OH(5S,12R)); PC(DiMe(11,3)/20:4(7E,9E,11Z,13E)-3OH(5S,6R,15S)); PC(DiMe(11,3)/20:4(8Z,11Z,14Z,17Z)-2OH(5S,6R)); PC(DiMe(11,3)/20:5(5Z,8Z,10E,14Z,17Z)-OH(12)); PC(DiMe(11,3)/20:5(5Z,8Z,11Z,14Z,16E)-OH(18)); PC(DiMe(11,3)/20:5(5Z,8Z,11Z,14Z,16E)-OH(18R)); PC(DiMe(11,3)/20:5(6E,8Z,11Z,14Z,17Z)-OH(5)); PC(DiMe(11,3)/20:5(7Z,9Z,11E,13E,17Z)-3OH(5,6,15)); PC(DiMe(11,3)/22:5(4Z,7Z,10Z,13Z,19Z)-O(16,17)); PC(DiMe(11,3)/22:6(4Z,7Z,10Z,12E,16Z,19Z)-OH(14)); PC(DiMe(11,3)/22:6(4Z,7Z,10Z,13E,15E,19Z)-OH(17)); PC(DiMe(11,3)/22:6(4Z,7Z,11E,13Z,15E,19Z)-2OH(10S,17)); PC(DiMe(11,3)/22:6(4Z,8Z,10Z,13Z,16Z,19Z)-OH(7)); PC(DiMe(11,3)/22:6(5Z,7Z,10Z,13Z,16Z,19Z)-OH(4)); PC(DiMe(11,3)/22:6(5Z,8E,10Z,13Z,15E,19Z)-2OH(7S, 17S)); PC(DiMe(11,3)/5-iso PGF2VI); PC(DiMe(11,3)/6 keto-PGF1alpha); PC(DiMe(11,3)/DiMe(11,3)); PC(DiMe(11,3)/DiMe(11,5)); PC(DiMe(11,3)/DiMe(13,5)); PC(DiMe(11,3)/DiMe(9,3)); PC(DiMe(11,3)/DiMe(9,5)); PC(DiMe(11,3)/LTE4); PC(DiMe(11,3)/MonoMe(11,3)); PC(DiMe(11,3)/MonoMe(11,5)); PC(DiMe(11,3)/MonoMe(13,5)); PC(DiMe(11,3)/MonoMe(9,5)); PC(DiMe(11,3)/PGD1); PC(DiMe(11,3)/PGD2); PC(DiMe(11,3)/PGE1); PC(DiMe(11,3)/PGE2); PC(DiMe(11,3)/PGF1alpha); PC(DiMe(11,3)/PGF2alpha); PC(DiMe(11,3)/PGJ2); PC(DiMe(11,3)/TXB2); PC(DiMe(11,5)/18:1(12Z)-2OH(9,10)); PC(DiMe(11,5)/18:1(12Z)-O(9S,10R)); PC(DiMe(11,5)/18:1(9Z)-O(12,13)); PC(DiMe(11,5)/18:2(10E,12Z)+=O(9)); PC(DiMe(11,5)/18:2(9Z,11E)+=O(13)); PC(DiMe(11,5)/18:3(10,12,15)-OH(9)); PC(DiMe(11,5)/18:3(9,11,15)-OH(13)); PC(DiMe(11,5)/20:3(5Z,11Z,14Z)-O(8,9)); PC(DiMe(11,5)/20:3(5Z,8Z,11Z)-O(14R,15S)); PC(DiMe(11,5)/20:3(5Z,8Z,14Z)-O(11S,12R)); PC(DiMe(11,5)/20:3(6,8,11)-OH(5)); PC(DiMe(11,5)/20:3(8Z,11Z,14Z)-2OH(5,6)); PC(DiMe(11,5)/20:3(8Z,11Z,14Z)-O(5,6)); PC(DiMe(11,5)/20:4(5E,8Z,12Z,14Z)-OH(11R)); PC(DiMe(11,5)/20:4(5Z,7E,11Z,14Z)-OH(9)); PC(DiMe(11,5)/20:4(5Z,8Z,10E,14Z)-OH(12S)); PC(DiMe(11,5)/20:4(5Z,8Z,11Z,13E)+=O(15)); PC(DiMe(11,5)/20:4(5Z,8Z,11Z,13E)-OH(15S)); PC(DiMe(11,5)/20:4(5Z,8Z,11Z,14Z)-OH(16R)); PC(DiMe(11,5)/20:4(5Z,8Z,11Z,14Z)-OH(17)); PC(DiMe(11,5)/20:4(5Z,8Z,11Z,14Z)-OH(18R)); PC(DiMe(11,5)/20:4(5Z,8Z,11Z,14Z)-OH(19S)); PC(DiMe(11,5)/20:4(5Z,8Z,11Z,14Z)-OH(20)); PC(DiMe(11,5)/20:4(6E,8Z,11Z,13E)-2OH(5S,15S)); PC(DiMe(11,5)/20:4(6E,8Z,11Z,14Z)+=O(5)); PC(DiMe(11,5)/20:4(6E,8Z,11Z,14Z)-OH(5S)); PC(DiMe(11,5)/20:4(6Z,8E,10E,14Z)-2OH(5S,12R)); PC(DiMe(11,5)/20:4(7E,9E,11Z,13E)-3OH(5S,6R,15S)); PC(DiMe(11,5)/20:4(8Z,11Z,14Z,17Z)-2OH(5S,6R)); PC(DiMe(11,5)/20:5(5Z,8Z,10E,14Z,17Z)-OH(12)); PC(DiMe(11,5)/20:5(5Z,8Z,11Z,14Z,16E)-OH(18)); PC(DiMe(11,5)/20:5(5Z,8Z,11Z,14Z,16E)-OH(18R)); PC(DiMe(11,5)/20:5(6E,8Z,11Z,14Z,17Z)-OH(5)); PC(DiMe(11,5)/20:5(7Z,9Z,11E,13E,17Z)-3OH(5,6,15)); PC(DiMe(11,5)/22:5(4Z,7Z,10Z,13Z,19Z)-O(16,17)); PC(DiMe(11,5)/22:6(4Z,7Z,10Z,12E,16Z,19Z)-OH(14)); PC(DiMe(11,5)/22:6(4Z,7Z,10Z,13E,15E,19Z)-OH(17)); PC(DiMe(11,5)/22:6(4Z,7Z,11E,13Z,15E,19Z)-2OH(10S,17)); PC(DiMe(11,5)/22:6(4Z,8Z,10Z,13Z,16Z,19Z)-OH(7)); PC(DiMe(11,5)/22:6(5Z,7Z,10Z,13Z,16Z,19Z)-OH(4)); PC(DiMe(11,5)/22:6(5Z,8E,10Z,13Z,15E,19Z)-2OH(7S, 17S)); PC(DiMe(11,5)/5-iso PGF2VI); PC(DiMe(11,5)/6 keto-PGF1alpha); PC(DiMe(11,5)/DiMe(11,3)); PC(DiMe(11,5)/DiMe(11,5)); PC(DiMe(11,5)/DiMe(13,5)); PC(DiMe(11,5)/DiMe(9,3)); PC(DiMe(11,5)/DiMe(9,5)); PC(DiMe(11,5)/LTE4); PC(DiMe(11,5)/MonoMe(11,3)); PC(DiMe(11,5)/MonoMe(11,5)); PC(DiMe(11,5)/MonoMe(13,5)); PC(DiMe(11,5)/MonoMe(9,5)); PC(DiMe(11,5)/PGD1); PC(DiMe(11,5)/PGD2); PC(DiMe(11,5)/PGE1); PC(DiMe(11,5)/PGE2); PC(DiMe(11,5)/PGF1alpha); PC(DiMe(11,5)/PGF2alpha); PC(DiMe(11,5)/PGJ2); PC(DiMe(11,5)/TXB2); PC(DiMe(13,5)/18:1(12Z)-2OH(9,10)); PC(DiMe(13,5)/18:1(12Z)-O(9S,10R)); PC(DiMe(13,5)/18:1(9Z)-O(12,13)); PC(DiMe(13,5)/18:2(10E,12Z)+=O(9)); PC(DiMe(13,5)/18:2(9Z,11E)+=O(13)); PC(DiMe(13,5)/18:3(10,12,15)-OH(9)); PC(DiMe(13,5)/18:3(9,11,15)-OH(13)); PC(DiMe(13,5)/20:3(5Z,11Z,14Z)-O(8,9)); PC(DiMe(13,5)/20:3(5Z,8Z,11Z)-O(14R,15S)); PC(DiMe(13,5)/20:3(5Z,8Z,14Z)-O(11S,12R)); PC(DiMe(13,5)/20:3(6,8,11)-OH(5)); PC(DiMe(13,5)/20:3(8Z,11Z,14Z)-2OH(5,6)); PC(DiMe(13,5)/20:3(8Z,11Z,14Z)-O(5,6)); PC(DiMe(13,5)/20:4(5E,8Z,12Z,14Z)-OH(11R)); PC(DiMe(13,5)/20:4(5Z,7E,11Z,14Z)-OH(9)); PC(DiMe(13,5)/20:4(5Z,8Z,10E,14Z)-OH(12S)); PC(DiMe(13,5)/20:4(5Z,8Z,11Z,13E)+=O(15)); PC(DiMe(13,5)/20:4(5Z,8Z,11Z,13E)-OH(15S)); PC(DiMe(13,5)/20:4(5Z,8Z,11Z,14Z)-OH(16R)); PC(DiMe(13,5)/20:4(5Z,8Z,11Z,14Z)-OH(17)); PC(DiMe(13,5)/20:4(5Z,8Z,11Z,14Z)-OH(18R)); PC(DiMe(13,5)/20:4(5Z,8Z,11Z,14Z)-OH(19S)); PC(DiMe(13,5)/20:4(5Z,8Z,11Z,14Z)-OH(20)); PC(DiMe(13,5)/20:4(6E,8Z,11Z,13E)-2OH(5S,15S)); PC(DiMe(13,5)/20:4(6E,8Z,11Z,14Z)+=O(5)); PC(DiMe(13,5)/20:4(6E,8Z,11Z,14Z)-OH(5S)); PC(DiMe(13,5)/20:4(6Z,8E,10E,14Z)-2OH(5S,12R)); PC(DiMe(13,5)/20:4(7E,9E,11Z,13E)-3OH(5S,6R,15S)); PC(DiMe(13,5)/20:4(8Z,11Z,14Z,17Z)-2OH(5S,6R)); PC(DiMe(13,5)/20:5(5Z,8Z,10E,14Z,17Z)-OH(12)); PC(DiMe(13,5)/20:5(5Z,8Z,11Z,14Z,16E)-OH(18)); PC(DiMe(13,5)/20:5(5Z,8Z,11Z,14Z,16E)-OH(18R)); PC(DiMe(13,5)/20:5(6E,8Z,11Z,14Z,17Z)-OH(5)); PC(DiMe(13,5)/20:5(7Z,9Z,11E,13E,17Z)-3OH(5,6,15)); PC(DiMe(13,5)/22:5(4Z,7Z,10Z,13Z,19Z)-O(16,17)); PC(DiMe(13,5)/22:6(4Z,7Z,10Z,12E,16Z,19Z)-OH(14)); PC(DiMe(13,5)/22:6(4Z,7Z,10Z,13E,15E,19Z)-OH(17)); PC(DiMe(13,5)/22:6(4Z,7Z,11E,13Z,15E,19Z)-2OH(10S,17)); PC(DiMe(13,5)/22:6(4Z,8Z,10Z,13Z,16Z,19Z)-OH(7)); PC(DiMe(13,5)/22:6(5Z,7Z,10Z,13Z,16Z,19Z)-OH(4)); PC(DiMe(13,5)/22:6(5Z,8E,10Z,13Z,15E,19Z)-2OH(7S, 17S)); PC(DiMe(13,5)/5-iso PGF2VI); PC(DiMe(13,5)/6 keto-PGF1alpha); PC(DiMe(13,5)/DiMe(11,3)); PC(DiMe(13,5)/DiMe(11,5)); PC(DiMe(13,5)/DiMe(13,5)); PC(DiMe(13,5)/DiMe(9,3)); PC(DiMe(13,5)/DiMe(9,5)); PC(DiMe(13,5)/LTE4); PC(DiMe(13,5)/MonoMe(11,3)); PC(DiMe(13,5)/MonoMe(11,5)); PC(DiMe(13,5)/MonoMe(13,5)); PC(DiMe(13,5)/MonoMe(9,5)); PC(DiMe(13,5)/PGD1); PC(DiMe(13,5)/PGD2); PC(DiMe(13,5)/PGE1); PC(DiMe(13,5)/PGE2); PC(DiMe(13,5)/PGF1alpha); PC(DiMe(13,5)/PGF2alpha); PC(DiMe(13,5)/PGJ2); PC(DiMe(13,5)/TXB2); PC(DiMe(9,3)/18:1(12Z)-2OH(9,10)); PC(DiMe(9,3)/18:1(12Z)-O(9S,10R)); PC(DiMe(9,3)/18:1(9Z)-O(12,13)); PC(DiMe(9,3)/18:2(10E,12Z)+=O(9)); PC(DiMe(9,3)/18:2(9Z,11E)+=O(13)); PC(DiMe(9,3)/18:3(10,12,15)-OH(9)); PC(DiMe(9,3)/18:3(9,11,15)-OH(13)); PC(DiMe(9,3)/20:3(5Z,11Z,14Z)-O(8,9)); PC(DiMe(9,3)/20:3(5Z,8Z,11Z)-O(14R,15S)); PC(DiMe(9,3)/20:3(5Z,8Z,14Z)-O(11S,12R)); PC(DiMe(9,3)/20:3(6,8,11)-OH(5)); PC(DiMe(9,3)/20:3(8Z,11Z,14Z)-2OH(5,6)); PC(DiMe(9,3)/20:3(8Z,11Z,14Z)-O(5,6)); PC(DiMe(9,3)/20:4(5E,8Z,12Z,14Z)-OH(11R)); PC(DiMe(9,3)/20:4(5Z,7E,11Z,14Z)-OH(9)); PC(DiMe(9,3)/20:4(5Z,8Z,10E,14Z)-OH(12S)); PC(DiMe(9,3)/20:4(5Z,8Z,11Z,13E)+=O(15)); PC(DiMe(9,3)/20:4(5Z,8Z,11Z,13E)-OH(15S)); PC(DiMe(9,3)/20:4(5Z,8Z,11Z,14Z)-OH(16R)); PC(DiMe(9,3)/20:4(5Z,8Z,11Z,14Z)-OH(17)); PC(DiMe(9,3)/20:4(5Z,8Z,11Z,14Z)-OH(18R)); PC(DiMe(9,3)/20:4(5Z,8Z,11Z,14Z)-OH(19S)); PC(DiMe(9,3)/20:4(5Z,8Z,11Z,14Z)-OH(20)); PC(DiMe(9,3)/20:4(6E,8Z,11Z,13E)-2OH(5S,15S)); PC(DiMe(9,3)/20:4(6E,8Z,11Z,14Z)+=O(5)); PC(DiMe(9,3)/20:4(6E,8Z,11Z,14Z)-OH(5S)); PC(DiMe(9,3)/20:4(6Z,8E,10E,14Z)-2OH(5S,12R)); PC(DiMe(9,3)/20:4(7E,9E,11Z,13E)-3OH(5S,6R,15S)); PC(DiMe(9,3)/20:4(8Z,11Z,14Z,17Z)-2OH(5S,6R)); PC(DiMe(9,3)/20:5(5Z,8Z,10E,14Z,17Z)-OH(12)); PC(DiMe(9,3)/20:5(5Z,8Z,11Z,14Z,16E)-OH(18)); PC(DiMe(9,3)/20:5(5Z,8Z,11Z,14Z,16E)-OH(18R)); PC(DiMe(9,3)/20:5(6E,8Z,11Z,14Z,17Z)-OH(5)); PC(DiMe(9,3)/20:5(7Z,9Z,11E,13E,17Z)-3OH(5,6,15)); PC(DiMe(9,3)/22:5(4Z,7Z,10Z,13Z,19Z)-O(16,17)); PC(DiMe(9,3)/22:6(4Z,7Z,10Z,12E,16Z,19Z)-OH(14)); PC(DiMe(9,3)/22:6(4Z,7Z,10Z,13E,15E,19Z)-OH(17)); PC(DiMe(9,3)/22:6(4Z,7Z,11E,13Z,15E,19Z)-2OH(10S,17)); PC(DiMe(9,3)/22:6(4Z,8Z,10Z,13Z,16Z,19Z)-OH(7)); PC(DiMe(9,3)/22:6(5Z,7Z,10Z,13Z,16Z,19Z)-OH(4)); PC(DiMe(9,3)/22:6(5Z,8E,10Z,13Z,15E,19Z)-2OH(7S, 17S)); PC(DiMe(9,3)/5-iso PGF2VI); PC(DiMe(9,3)/6 keto-PGF1alpha); PC(DiMe(9,3)/DiMe(11,3)); PC(DiMe(9,3)/DiMe(11,5)); PC(DiMe(9,3)/DiMe(13,5)); PC(DiMe(9,3)/DiMe(9,3)); PC(DiMe(9,3)/DiMe(9,5)); PC(DiMe(9,3)/LTE4); PC(DiMe(9,3)/MonoMe(11,3)); PC(DiMe(9,3)/MonoMe(11,5)); PC(DiMe(9,3)/MonoMe(13,5)); PC(DiMe(9,3)/MonoMe(9,5)); PC(DiMe(9,3)/PGD1); PC(DiMe(9,3)/PGD2); PC(DiMe(9,3)/PGE1); PC(DiMe(9,3)/PGE2); PC(DiMe(9,3)/PGF1alpha); PC(DiMe(9,3)/PGF2alpha); PC(DiMe(9,3)/PGJ2); PC(DiMe(9,3)/TXB2); PC(DiMe(9,5)/18:1(12Z)-2OH(9,10)); PC(DiMe(9,5)/18:1(12Z)-O(9S,10R)); PC(DiMe(9,5)/18:1(9Z)-O(12,13)); PC(DiMe(9,5)/18:2(10E,12Z)+=O(9)); PC(DiMe(9,5)/18:2(9Z,11E)+=O(13)); PC(DiMe(9,5)/18:3(10,12,15)-OH(9)); PC(DiMe(9,5)/18:3(9,11,15)-OH(13)); PC(DiMe(9,5)/20:3(5Z,11Z,14Z)-O(8,9)); PC(DiMe(9,5)/20:3(5Z,8Z,11Z)-O(14R,15S)); PC(DiMe(9,5)/20:3(5Z,8Z,14Z)-O(11S,12R)); PC(DiMe(9,5)/20:3(6,8,11)-OH(5)); PC(DiMe(9,5)/20:3(8Z,11Z,14Z)-2OH(5,6)); PC(DiMe(9,5)/20:3(8Z,11Z,14Z)-O(5,6)); PC(DiMe(9,5)/20:4(5E,8Z,12Z,14Z)-OH(11R)); PC(DiMe(9,5)/20:4(5Z,7E,11Z,14Z)-OH(9)); PC(DiMe(9,5)/20:4(5Z,8Z,10E,14Z)-OH(12S)); PC(DiMe(9,5)/20:4(5Z,8Z,11Z,13E)+=O(15)); PC(DiMe(9,5)/20:4(5Z,8Z,11Z,13E)-OH(15S)); PC(DiMe(9,5)/20:4(5Z,8Z,11Z,14Z)-OH(16R)); PC(DiMe(9,5)/20:4(5Z,8Z,11Z,14Z)-OH(17)); PC(DiMe(9,5)/20:4(5Z,8Z,11Z,14Z)-OH(18R)); PC(DiMe(9,5)/20:4(5Z,8Z,11Z,14Z)-OH(19S)); PC(DiMe(9,5)/20:4(5Z,8Z,11Z,14Z)-OH(20)); PC(DiMe(9,5)/20:4(6E,8Z,11Z,13E)-2OH(5S,15S)); PC(DiMe(9,5)/20:4(6E,8Z,11Z,14Z)+=O(5)); PC(DiMe(9,5)/20:4(6E,8Z,11Z,14Z)-OH(5S)); PC(DiMe(9,5)/20:4(6Z,8E,10E,14Z)-2OH(5S,12R)); PC(DiMe(9,5)/20:4(7E,9E,11Z,13E)-3OH(5S,6R,15S)); PC(DiMe(9,5)/20:4(8Z,11Z,14Z,17Z)-2OH(5S,6R)); PC(DiMe(9,5)/20:5(5Z,8Z,10E,14Z,17Z)-OH(12)); PC(DiMe(9,5)/20:5(5Z,8Z,11Z,14Z,16E)-OH(18)); PC(DiMe(9,5)/20:5(5Z,8Z,11Z,14Z,16E)-OH(18R)); PC(DiMe(9,5)/20:5(6E,8Z,11Z,14Z,17Z)-OH(5)); PC(DiMe(9,5)/20:5(7Z,9Z,11E,13E,17Z)-3OH(5,6,15)); PC(DiMe(9,5)/22:5(4Z,7Z,10Z,13Z,19Z)-O(16,17)); PC(DiMe(9,5)/22:6(4Z,7Z,10Z,12E,16Z,19Z)-OH(14)); PC(DiMe(9,5)/22:6(4Z,7Z,10Z,13E,15E,19Z)-OH(17)); PC(DiMe(9,5)/22:6(4Z,7Z,11E,13Z,15E,19Z)-2OH(10S,17)); PC(DiMe(9,5)/22:6(4Z,8Z,10Z,13Z,16Z,19Z)-OH(7)); PC(DiMe(9,5)/22:6(5Z,7Z,10Z,13Z,16Z,19Z)-OH(4)); PC(DiMe(9,5)/22:6(5Z,8E,10Z,13Z,15E,19Z)-2OH(7S, 17S)); PC(DiMe(9,5)/5-iso PGF2VI); PC(DiMe(9,5)/6 keto-PGF1alpha); PC(DiMe(9,5)/DiMe(11,3)); PC(DiMe(9,5)/DiMe(11,5)); PC(DiMe(9,5)/DiMe(13,5)); PC(DiMe(9,5)/DiMe(9,3)); PC(DiMe(9,5)/DiMe(9,5)); PC(DiMe(9,5)/LTE4); PC(DiMe(9,5)/MonoMe(11,3)); PC(DiMe(9,5)/MonoMe(11,5)); PC(DiMe(9,5)/MonoMe(13,5)); PC(DiMe(9,5)/MonoMe(9,5)); PC(DiMe(9,5)/PGD1); PC(DiMe(9,5)/PGD2); PC(DiMe(9,5)/PGE1); PC(DiMe(9,5)/PGE2); PC(DiMe(9,5)/PGF1alpha); PC(DiMe(9,5)/PGF2alpha); PC(DiMe(9,5)/PGJ2); PC(DiMe(9,5)/TXB2); PC(LTE4/14:0); PC(LTE4/14:1(9Z)); PC(LTE4/15:0); PC(LTE4/16:0); PC(LTE4/16:1(9Z)); PC(LTE4/17:0); PC(LTE4/18:0); PC(LTE4/18:1(11Z)); PC(LTE4/18:1(9Z)); PC(LTE4/18:2(9Z,12Z)); PC(LTE4/18:3(6Z,9Z,12Z)); PC(LTE4/18:3(9Z,12Z,15Z)); PC(LTE4/18:4(6Z,9Z,12Z,15Z)); PC(LTE4/20:0); PC(LTE4/20:1(11Z)); PC(LTE4/20:2(11Z,14Z)); PC(LTE4/20:3(5Z,8Z,11Z)); PC(LTE4/20:3(8Z,11Z,14Z)); PC(LTE4/20:4(5Z,8Z,11Z,14Z)); PC(LTE4/20:4(8Z,11Z,14Z,17Z)); PC(LTE4/20:5(5Z,8Z,11Z,14Z,17Z)); PC(LTE4/22:0); PC(LTE4/22:1(13Z)); PC(LTE4/22:2(13Z,16Z)); PC(LTE4/22:3(10Z,13Z,16Z)); PC(LTE4/22:4(7Z,10Z,13Z,16Z)); PC(LTE4/22:5(4Z,7Z,10Z,13Z,16Z)); PC(LTE4/22:5(7Z,10Z,13Z,16Z,19Z)); PC(LTE4/22:6(4Z,7Z,10Z,13Z,16Z,19Z)); PC(LTE4/24:0); PC(LTE4/24:1(15Z)); PC(LTE4/2:0); PC(LTE4/DiMe(11,3)); PC(LTE4/DiMe(11,5)); PC(LTE4/DiMe(13,5)); PC(LTE4/DiMe(9,3)); PC(LTE4/DiMe(9,5)); PC(LTE4/P-16:0); PC(LTE4/P-18:0); PC(LTE4/P-18:1(11Z)); PC(LTE4/P-18:1(9Z)); PC(MonoMe(11,3)/DiMe(11,3)); PC(MonoMe(11,3)/DiMe(11,5)); PC(MonoMe(11,3)/DiMe(13,5)); PC(MonoMe(11,3)/DiMe(9,3)); PC(MonoMe(11,3)/DiMe(9,5)); PC(MonoMe(11,3)/MonoMe(11,3)); PC(MonoMe(11,3)/MonoMe(11,5)); PC(MonoMe(11,3)/MonoMe(13,5)); PC(MonoMe(11,3)/MonoMe(9,5)); PC(MonoMe(11,5)/DiMe(11,3)); PC(MonoMe(11,5)/DiMe(11,5)); PC(MonoMe(11,5)/DiMe(13,5)); PC(MonoMe(11,5)/DiMe(9,3)); PC(MonoMe(11,5)/DiMe(9,5)); PC(MonoMe(11,5)/MonoMe(11,3)); PC(MonoMe(11,5)/MonoMe(11,5)); PC(MonoMe(11,5)/MonoMe(13,5)); PC(MonoMe(11,5)/MonoMe(9,5)); PC(MonoMe(13,5)/DiMe(11,3)); PC(MonoMe(13,5)/DiMe(11,5)); PC(MonoMe(13,5)/DiMe(13,5)); PC(MonoMe(13,5)/DiMe(9,3)); PC(MonoMe(13,5)/DiMe(9,5)); PC(MonoMe(13,5)/MonoMe(11,3)); PC(MonoMe(13,5)/MonoMe(11,5)); PC(MonoMe(13,5)/MonoMe(13,5)); PC(MonoMe(13,5)/MonoMe(9,5)); PC(MonoMe(9,5)/DiMe(11,3)); PC(MonoMe(9,5)/DiMe(11,5)); PC(MonoMe(9,5)/DiMe(13,5))

Protein: Phospholipase D3 (gene PLD3, UniProt Q8IV08, HMDBP07291, locus 19q13.2); also called Choline phosphatase 3, HindIII K4L homolog, Hu-K4, PLD 3, Phosphatidylcholine-hydrolyzing phospholipase D3 (part 10 of 11)